Cardiolipin Biosynthesis CL(8:0/16:0/16:0/24:0) (PW236126)

Organism: Homo sapiens
Category: Metabolic

Reactions among these elements
1. Dihydroxyacetone phosphate + NADH => Glycerol 3-phosphate + NAD; enzyme: Glycerol-3-phosphate dehydrogenase [NAD(+)], cytoplasmic (GPD1)
2. Octanoyl-CoA + Glycerol 3-phosphate => Coenzyme A + LysoPA(8:0/0:0); enzyme: Glycerol-3-phosphate acyltransferase (GPAM)

Proteins
Glycerol-3-phosphate dehydrogenase [NAD(+)], cytoplasmic (GPD1, P21695); 1-Acyl-sn-glycerol-3-phosphate acyltransferase epsilon (AGPAT5, Q9NUQ2); Phosphatidate cytidylyltransferase 2 (CDS2, O95674); CDP-diacylglycerol--glycerol-3-phosphate 3-phosphatidyltransferase, mitochondrial (PGS1, Q32NB8); Phosphatidylglycerophosphatase and protein-tyrosine phosphatase 1 (PTPMT1, Q8WUK0); Cardiolipin synthase (CRLS1, Q9UJA2); Glycerol-3-phosphate acyltransferase

Genes in the diagram
GPAM

Metabolites
CDP-DG(16:0/24:0); Coenzyme A; Cytidine monophosphate; Cytidine triphosphate; Dihydroxyacetone phosphate; Glycerol 3-phosphate; Hydrogen Ion; LysoPA(8:0/0:0); NAD; NADH; Octanoyl-CoA; PA(8:0/16:0); PG(16:0/16:0); Phosphate; Pyrophosphate; Water

Description
Cardiolipin (CL) is an important component of the inner mitochondrial membrane where it constitutes about 20% of the total lipid composition. It is essential for the optimal function of numerous enzymes that are involved in mitochondrial energy metabolism (Wikipedia). Cardiolipin biosynthesis occurs mainly in the mitochondria, but there also exists an alternative synthesis route for CDP-diacylglycerol that takes place in the endoplasmic reticulum. This second route may supplement this pathway. All membrane-localized enzymes are coloured dark green in the image. First, dihydroxyacetone phosphate (or glycerone phosphate) from glycolysis is used by the cytosolic enzyme glycerol-3-phosphate dehydrogenase [NAD(+)] to synthesize sn-glycerol 3-phosphate. Second, the mitochondrial outer membrane enzyme glycerol-3-phosphate acyltransferase esterifies an acyl-group to the sn-1 position of sn-glycerol 3-phosphate to form 1-acyl-sn-glycerol 3-phosphate (lysophosphatidic acid or LPA). Third, the enzyme 1-acyl-sn-glycerol-3-phosphate acyltransferase converts LPA into phosphatidic acid (PA or 1,2-diacyl-sn-glycerol 3-phosphate) by esterifying an acyl-group to the sn-2 position of the glycerol backbone. PA is then transferred to the inner mitochondrial membrane to continue cardiolipin synthesis. Fourth, magnesium-dependent phosphatidate cytidylyltransferase catalyzes the conversion of PA into CDP-diacylglycerol. Fifth, CDP-diacylglycerol--glycerol-3-phosphate 3-phosphatidyltransferase synthesizes phosphatidylglycerophosphate (PGP). Sixth, phosphatidylglycerophosphatase and protein-tyrosine phosphatase dephosphorylates PGP to form phosphatidylglycerol (PG). Last, cardiolipin synthase catalyzes the synthesis of cardiolipin by transferring a phosphatidyl group from a second CDP-diacylglycerol to PG. It requires a divalent metal cation cofactor.

References
PMID 16678169, PMID 21173190, PMID 22409430, PMID 16460752